EC_HMR (SysBioChalmers/EnzymeConstrained_humanModels): Transport, peroxisomal
Organism: Homo sapiens
191 reactions and 14 genes.
The model file names no subsystems; reactions are grouped by the subsystem or pathway that their identifiers have in BiGG, VMH, KEGG or MetaCyc, so a group may be only a fragment of its pathway.

1. HMR 3478 (HMR_3478)
   phytanic acid [cytosol] → phytanic acid [peroxisome]

2. HMR_1702
   25(R)DHCA-CoA [endoplasmic reticulum] + 2 ATP [endoplasmic reticulum] + 2 H2O [endoplasmic reticulum] → 25(R)DHCA-CoA [peroxisome] + 2 ADP [endoplasmic reticulum] + 2 Pi [endoplasmic reticulum]

3. (reversible) (HMR_1701_REV)
   25(R)DHCA-CoA [peroxisome] → 25(R)DHCA-CoA [cytosol]

4. HMR 1701 (HMR_1701)
   25(R)DHCA-CoA [cytosol] → 25(R)DHCA-CoA [peroxisome]

5. HMR 1758 (HMR_1758)
   25(R)TetraHCA-CoA [cytosol] → 25(R)TetraHCA-CoA [peroxisome]

6. HMR 1759 (HMR_1759)
   3,7,24THCA-CoA [cytosol] → 3,7,24THCA-CoA [peroxisome]

7. HMR_9014
   GSH [cytosol] → GSH [peroxisome]

8. HMR_0707
   GO3P [peroxisome] → GO3P [cytosol]

9. HMR_1268
   10,11-dihydro-LTB4-CoA [cytosol] → 10,11-dihydro-LTB4-CoA [peroxisome]

10. HMR_1286
   leukotriene E4 [cytosol] → leukotriene E4 [peroxisome]

11. HMR_3020
   (15Z)-tetracosenoyl-CoA [cytosol] → (15Z)-tetracosenoyl-CoA [peroxisome]
   Genes: ABCD1

12. HMR 3023 (HMR_3023)
   hexacosenoyl-CoA [cytosol] → hexacosenoyl-CoA [peroxisome]
   Genes: ABCD1

13. HMR_3473
   AMP [peroxisome] + ATP [cytosol] → AMP [cytosol] + ATP [peroxisome]
   Genes: SLC25A17

14. HMR_3947
   H2O2 [cytosol] → H2O2 [peroxisome]

15. HMR_4890
   H2O [cytosol] → H2O [peroxisome]

16. HMR_4900
   O2 [cytosol] → O2 [peroxisome]

17. HMR_4908
   ADP [cytosol] + ATP [peroxisome] → ADP [peroxisome] + ATP [cytosol]

18. HMR_4915
   CoA [cytosol] → CoA [peroxisome]

19. HMR_4924
   CO2 [cytosol] → CO2 [peroxisome]

20. HMR_5344
   H+ [cytosol] + Pi [cytosol] → H+ [peroxisome] + Pi [peroxisome]

21. HMR_5346
   PPi [cytosol] → PPi [peroxisome]

22. HMR_5453
   Na+ [cytosol] → Na+ [peroxisome]

23. HMR_7646
   D-alanine [cytosol] → D-alanine [peroxisome]
   Genes: SLC36A1

24. HMR_7705
   glycolate [cytosol] → glycolate [peroxisome]

25. HMR_7771
   NAD+ [peroxisome] → NAD+ [cytosol]

26. HMR_7775
   NADH [cytosol] → NADH [peroxisome]

27. HMR_7777
   NADP+ [peroxisome] → NADP+ [cytosol]

28. HMR_7779
   NADPH [cytosol] → NADPH [peroxisome]

29. HMR_7782
   ADP [cytosol] → ADP [peroxisome]

30. HMR_7783
   AMP [cytosol] → AMP [peroxisome]

31. HMR_7785
   ATP [cytosol] → ATP [peroxisome]

32. HMR_7788
   FADH2 [cytosol] → FADH2 [peroxisome]

33. HMR_7790
   FAD [cytosol] → FAD [peroxisome]

34. HMR_8016
   lysine [cytosol] → lysine [peroxisome]

35. HMR_8754
   hypoxanthine [cytosol] → hypoxanthine [peroxisome]

36. HMR_8860
   urate [peroxisome] → urate [cytosol]

37. HMR_8926
   NH3 [cytosol] → NH3 [peroxisome]

38. HMR_9678
   palmitate [peroxisome] → palmitate [cytosol]

39. (reversible) (HMR_3947_REV)
   H2O2 [peroxisome] → H2O2 [cytosol]

40. (reversible) (HMR_4890_REV)
   H2O [peroxisome] → H2O [cytosol]

41. (reversible) (HMR_4900_REV)
   O2 [peroxisome] → O2 [cytosol]

42. (reversible) (HMR_4908_REV)
   ADP [peroxisome] + ATP [cytosol] → ADP [cytosol] + ATP [peroxisome]

43. (reversible) (HMR_4915_REV)
   CoA [peroxisome] → CoA [cytosol]

44. (reversible) (HMR_4924_REV)
   CO2 [peroxisome] → CO2 [cytosol]

45. (reversible) (HMR_5344_REV)
   H+ [peroxisome] + Pi [peroxisome] → H+ [cytosol] + Pi [cytosol]

46. (reversible) (HMR_5346_REV)
   PPi [peroxisome] → PPi [cytosol]

47. (reversible) (HMR_5453_REV)
   Na+ [peroxisome] → Na+ [cytosol]

48. (reversible) (HMR_7782_REV)
   ADP [peroxisome] → ADP [cytosol]

49. (reversible) (HMR_7783_REV)
   AMP [peroxisome] → AMP [cytosol]

50. (reversible) (HMR_7785_REV)
   ATP [peroxisome] → ATP [cytosol]

51. (reversible) (HMR_7788_REV)
   FADH2 [peroxisome] → FADH2 [cytosol]

52. (reversible) (HMR_7790_REV)
   FAD [peroxisome] → FAD [cytosol]

53. (reversible) (HMR_8926_REV)
   NH3 [peroxisome] → NH3 [cytosol]

54. HMR_2514
   (4Z,7Z,10Z,13Z,16Z,19Z)-docosahexaenoyl-CoA [cytosol] → (4Z,7Z,10Z,13Z,16Z,19Z)-docosahexaenoyl-CoA [peroxisome]

55. (reversible) (HMR_2514_REV)
   (4Z,7Z,10Z,13Z,16Z,19Z)-docosahexaenoyl-CoA [peroxisome] → (4Z,7Z,10Z,13Z,16Z,19Z)-docosahexaenoyl-CoA [cytosol]

56. HMR_2412
   (4Z,7Z,10Z,13Z,16Z)-docosapentaenoyl-CoA [cytosol] → (4Z,7Z,10Z,13Z,16Z)-docosapentaenoyl-CoA [peroxisome]

57. (reversible) (HMR_2412_REV)
   (4Z,7Z,10Z,13Z,16Z)-docosapentaenoyl-CoA [peroxisome] → (4Z,7Z,10Z,13Z,16Z)-docosapentaenoyl-CoA [cytosol]

58. HMR 3106 (HMR_3106)
   acetyl-CoA [cytosol] → acetyl-CoA [peroxisome]

59. (reversible) (HMR_3106_REV)
   acetyl-CoA [peroxisome] → acetyl-CoA [cytosol]

60. HMR_3481
   phytanoyl-CoA [cytosol] → phytanoyl-CoA [peroxisome]

61. (reversible) (HMR_3481_REV)
   phytanoyl-CoA [peroxisome] → phytanoyl-CoA [cytosol]

62. HMR_3517
   4(R),8-dimethyl-nonanoyl-CoA [cytosol] → 4(R),8-dimethyl-nonanoyl-CoA [peroxisome]

63. (reversible) (HMR_3517_REV)
   4(R),8-dimethyl-nonanoyl-CoA [peroxisome] → 4(R),8-dimethyl-nonanoyl-CoA [cytosol]

64. HMR_1622
   3alpha,7alpha,12alpha-trihydroxy-5beta-cholestanate [cytosol] + ATP [cytosol] + H2O [cytosol] → 3alpha,7alpha,12alpha-trihydroxy-5beta-cholestanate [peroxisome] + ADP [cytosol] + Pi [cytosol]

65. (reversible) (HMR_1623_REV)
   3alpha,7alpha,12alpha-trihydroxy-5beta-cholestanate [peroxisome] → 3alpha,7alpha,12alpha-trihydroxy-5beta-cholestanate [cytosol]

66. HMR 1623 (HMR_1623)
   3alpha,7alpha,12alpha-trihydroxy-5beta-cholestanate [cytosol] → 3alpha,7alpha,12alpha-trihydroxy-5beta-cholestanate [peroxisome]

67. HMR_1656
   choloyl-CoA [cytosol] → choloyl-CoA [peroxisome]

68. (reversible) (HMR_1656_REV)
   choloyl-CoA [peroxisome] → choloyl-CoA [cytosol]

69. HMR_1696
   3alpha,7alpha-dihydroxy-5beta-cholestanate [cytosol] + ATP [cytosol] + H2O [cytosol] → 3alpha,7alpha-dihydroxy-5beta-cholestanate [peroxisome] + ADP [cytosol] + Pi [cytosol]

70. (reversible) (HMR_1696_REV)
   3alpha,7alpha-dihydroxy-5beta-cholestanate [peroxisome] + ADP [cytosol] + Pi [cytosol] → 3alpha,7alpha-dihydroxy-5beta-cholestanate [cytosol] + ATP [cytosol] + H2O [cytosol]

71. HMR_1717
   chenodeoxycholoyl-CoA [cytosol] → chenodeoxycholoyl-CoA [peroxisome]

72. (reversible) (HMR_1717_REV)
   chenodeoxycholoyl-CoA [peroxisome] → chenodeoxycholoyl-CoA [cytosol]

73. HMR_1836
   deoxycholoyl-CoA [cytosol] → deoxycholoyl-CoA [peroxisome]

74. (reversible) (HMR_1836_REV)
   deoxycholoyl-CoA [peroxisome] → deoxycholoyl-CoA [cytosol]

75. HMR_0713
   AKG [cytosol] + isocitrate [peroxisome] → AKG [peroxisome] + isocitrate [cytosol]
   Genes: HIF1A

76. (reversible) (HMR_7797_REV)
   AKG [peroxisome] → AKG [cytosol]

77. HMR_7797
   AKG [cytosol] → AKG [peroxisome]

78. HMR_6986
   isocitrate [cytosol] → isocitrate [peroxisome]

79. (reversible) (HMR_6986_REV)
   isocitrate [peroxisome] → isocitrate [cytosol]

80. HMR 1104 (HMR_1104)
   leukotriene B4 [cytosol] → leukotriene B4 [peroxisome]

81. (reversible) (HMR_1104_REV)
   leukotriene B4 [peroxisome] → leukotriene B4 [cytosol]

82. HMR 1135 (HMR_1135)
   20-COOH-LTB4 [cytosol] → 20-COOH-LTB4 [peroxisome]

83. (reversible) (HMR_1135_REV)
   20-COOH-LTB4 [peroxisome] → 20-COOH-LTB4 [cytosol]

84. HMR_1144
   5-oxo-6-trans-LTB4 [cytosol] → 5-oxo-6-trans-LTB4 [peroxisome]

85. (reversible) (HMR_1144_REV)
   5-oxo-6-trans-LTB4 [peroxisome] → 5-oxo-6-trans-LTB4 [cytosol]

86. HMR_1172
   3-oxo-10(R)-hydroxy-octadeca-(6E,8E,12Z)-trienoate [cytosol] → 3-oxo-10(R)-hydroxy-octadeca-(6E,8E,12Z)-trienoate [peroxisome]

87. (reversible) (HMR_1172_REV)
   3-oxo-10(R)-hydroxy-octadeca-(6E,8E,12Z)-trienoate [peroxisome] → 3-oxo-10(R)-hydroxy-octadeca-(6E,8E,12Z)-trienoate [cytosol]

88. HMR_1188
   5-oxo-(6E)-12-epi-LTB4 [cytosol] → 5-oxo-(6E)-12-epi-LTB4 [peroxisome]

89. (reversible) (HMR_1188_REV)
   5-oxo-(6E)-12-epi-LTB4 [peroxisome] → 5-oxo-(6E)-12-epi-LTB4 [cytosol]

90. HMR_1214
   3-oxo-10(S)-hydroxy-octadeca-(6E,8E,12Z)-trienoate [cytosol] → 3-oxo-10(S)-hydroxy-octadeca-(6E,8E,12Z)-trienoate [peroxisome]

91. (reversible) (HMR_1214_REV)
   3-oxo-10(S)-hydroxy-octadeca-(6E,8E,12Z)-trienoate [peroxisome] → 3-oxo-10(S)-hydroxy-octadeca-(6E,8E,12Z)-trienoate [cytosol]

92. HMR 1242 (HMR_1242)
   20-COOH-10,11-dihydro-LTB4 [cytosol] → 20-COOH-10,11-dihydro-LTB4 [peroxisome]

93. (reversible) (HMR_1242_REV)
   20-COOH-10,11-dihydro-LTB4 [peroxisome] → 20-COOH-10,11-dihydro-LTB4 [cytosol]

94. HMR 1283 (HMR_1283)
   10,11-dihydro-12-epi-LTB4 [cytosol] → 10,11-dihydro-12-epi-LTB4 [peroxisome]

95. (reversible) (HMR_1283_REV)
   10,11-dihydro-12-epi-LTB4 [peroxisome] → 10,11-dihydro-12-epi-LTB4 [cytosol]

96. HMR_1443
   (R)-mevalonate [cytosol] → (R)-mevalonate [peroxisome]

97. (reversible) (HMR_1443_REV)
   (R)-mevalonate [peroxisome] → (R)-mevalonate [cytosol]

98. HMR_2067
   estrone-2,3-quinone [cytosol] → estrone-2,3-quinone [peroxisome]

99. (reversible) (HMR_2067_REV)
   estrone-2,3-quinone [peroxisome] → estrone-2,3-quinone [cytosol]

100. HMR_2082
   estrone-3,4-quinone [cytosol] → estrone-3,4-quinone [peroxisome]

101. (reversible) (HMR_2082_REV)
   estrone-3,4-quinone [peroxisome] → estrone-3,4-quinone [cytosol]

102. HMR_2093
   17beta-estradiol-3,4-quinone [cytosol] → 17beta-estradiol-3,4-quinone [peroxisome]

103. (reversible) (HMR_2093_REV)
   17beta-estradiol-3,4-quinone [peroxisome] → 17beta-estradiol-3,4-quinone [cytosol]

104. HMR_2104
   17beta-estradiol-2,3-quinone [cytosol] → 17beta-estradiol-2,3-quinone [peroxisome]

105. (reversible) (HMR_2104_REV)
   17beta-estradiol-2,3-quinone [peroxisome] → 17beta-estradiol-2,3-quinone [cytosol]

106. HMR_2407
   (6Z,9Z,12Z,15Z,18Z)-tetracosapentaenoyl-CoA [cytosol] → (6Z,9Z,12Z,15Z,18Z)-tetracosapentaenoyl-CoA [peroxisome]
   Genes: ABCD1

107. (reversible) (HMR_2407_REV)
   (6Z,9Z,12Z,15Z,18Z)-tetracosapentaenoyl-CoA [peroxisome] → (6Z,9Z,12Z,15Z,18Z)-tetracosapentaenoyl-CoA [cytosol]
   Genes: ABCD1

108. HMR_2509
   (6Z,9Z,12Z,15Z,18Z,21Z)-tetracosahexaenoyl-CoA [cytosol] → (6Z,9Z,12Z,15Z,18Z,21Z)-tetracosahexaenoyl-CoA [peroxisome]
   Genes: ABCD1

109. (reversible) (HMR_2509_REV)
   (6Z,9Z,12Z,15Z,18Z,21Z)-tetracosahexaenoyl-CoA [peroxisome] → (6Z,9Z,12Z,15Z,18Z,21Z)-tetracosahexaenoyl-CoA [cytosol]
   Genes: ABCD1

110. HMR_2547
   5-oxo-EPE [cytosol] → 5-oxo-EPE [peroxisome]

111. (reversible) (HMR_2547_REV)
   5-oxo-EPE [peroxisome] → 5-oxo-EPE [cytosol]

112. HMR_2575
   EPA [cytosol] → EPA [peroxisome]

113. (reversible) (HMR_2575_REV)
   EPA [peroxisome] → EPA [cytosol]

114. HMR_3007
   H+ [cytosol] + L-lactate [cytosol] → H+ [peroxisome] + L-lactate [peroxisome]
   Genes: SLC16A1

115. (reversible) (HMR_3007_REV)
   H+ [peroxisome] + L-lactate [peroxisome] → H+ [cytosol] + L-lactate [cytosol]
   Genes: SLC16A1

116. HMR 3018 (HMR_3018)
   tricosanoyl-CoA [cytosol] → tricosanoyl-CoA [peroxisome]
   Genes: ABCD1

117. (reversible) (HMR_3018_REV)
   tricosanoyl-CoA [peroxisome] → tricosanoyl-CoA [cytosol]
   Genes: ABCD1

118. HMR_3019
   tetracosanoyl-CoA [cytosol] → tetracosanoyl-CoA [peroxisome]
   Genes: ABCD1

119. (reversible) (HMR_3019_REV)
   tetracosanoyl-CoA [peroxisome] → tetracosanoyl-CoA [cytosol]
   Genes: ABCD1

120. HMR 3021 (HMR_3021)
   12,15,18,21-tetracosatetraenoyl-CoA [cytosol] → 12,15,18,21-tetracosatetraenoyl-CoA [peroxisome]
   Genes: ABCD1

121. (reversible) (HMR_3021_REV)
   12,15,18,21-tetracosatetraenoyl-CoA [peroxisome] → 12,15,18,21-tetracosatetraenoyl-CoA [cytosol]
   Genes: ABCD1

122. HMR_3022
   hexacosanoyl-CoA [cytosol] → hexacosanoyl-CoA [peroxisome]
   Genes: ABCD1

123. (reversible) (HMR_3022_REV)
   hexacosanoyl-CoA [peroxisome] → hexacosanoyl-CoA [cytosol]
   Genes: ABCD1

124. HMR_3024
   (9Z,12Z,15Z,18Z,21Z)-tetracosapentaenoyl-CoA [cytosol] → (9Z,12Z,15Z,18Z,21Z)-tetracosapentaenoyl-CoA [peroxisome]
   Genes: ABCD1

125. (reversible) (HMR_3024_REV)
   (9Z,12Z,15Z,18Z,21Z)-tetracosapentaenoyl-CoA [peroxisome] → (9Z,12Z,15Z,18Z,21Z)-tetracosapentaenoyl-CoA [cytosol]
   Genes: ABCD1

126. HMR_3025
   (9Z,12Z,15Z,18Z)-tetracosatetraenoyl-CoA [cytosol] → (9Z,12Z,15Z,18Z)-tetracosatetraenoyl-CoA [peroxisome]
   Genes: ABCD1

127. (reversible) (HMR_3025_REV)
   (9Z,12Z,15Z,18Z)-tetracosatetraenoyl-CoA [peroxisome] → (9Z,12Z,15Z,18Z)-tetracosatetraenoyl-CoA [cytosol]
   Genes: ABCD1

128. HMR_3026
   L-carnitine [cytosol] → L-carnitine [peroxisome]
   Genes: SLC22A5

129. (reversible) (HMR_3026_REV)
   L-carnitine [peroxisome] → L-carnitine [cytosol]
   Genes: SLC22A5

130. HMR_3848
   glycine [cytosol] → glycine [peroxisome]

131. (reversible) (HMR_3848_REV)
   glycine [peroxisome] → glycine [cytosol]

132. HMR_3850
   sarcosine [cytosol] → sarcosine [peroxisome]

133. (reversible) (HMR_3850_REV)
   sarcosine [peroxisome] → sarcosine [cytosol]

134. HMR 3867 (HMR_3867)
   formaldehyde [cytosol] → formaldehyde [peroxisome]

135. (reversible) (HMR_3867_REV)
   formaldehyde [peroxisome] → formaldehyde [cytosol]

136. HMR_3948
   isopentenyl-pPP [cytosol] → isopentenyl-pPP [peroxisome]

137. (reversible) (HMR_3948_REV)
   isopentenyl-pPP [peroxisome] → isopentenyl-pPP [cytosol]

138. HMR_4393
   DHAP [cytosol] → DHAP [peroxisome]

139. (reversible) (HMR_4393_REV)
   DHAP [peroxisome] → DHAP [cytosol]

140. HMR_4468
   serine [cytosol] → serine [peroxisome]

141. (reversible) (HMR_4468_REV)
   serine [peroxisome] → serine [cytosol]

142. HMR_4469
   hydroxypyruvate [cytosol] → hydroxypyruvate [peroxisome]

143. (reversible) (HMR_4469_REV)
   hydroxypyruvate [peroxisome] → hydroxypyruvate [cytosol]

144. HMR_4647
   xanthine [cytosol] → xanthine [peroxisome]

145. (reversible) (HMR_4647_REV)
   xanthine [peroxisome] → xanthine [cytosol]

146. HMR 4790 (HMR_4790)
   alanine [cytosol] → alanine [peroxisome]
   Genes: TP250

147. (reversible) (HMR_4790_REV)
   alanine [peroxisome] → alanine [cytosol]
   Genes: TP250

148. HMR_4930
   H+ [cytosol] + pyruvate [cytosol] → H+ [peroxisome] + pyruvate [peroxisome]
   Genes: (SLC16A8) or (SLC16A6) or (SLC16A7) or (SLC16A3) or (SLC16A1) or (SLC16A4) or (SLC16A5)

149. (reversible) (HMR_4930_REV)
   H+ [peroxisome] + pyruvate [peroxisome] → H+ [cytosol] + pyruvate [cytosol]
   Genes: (SLC16A8) or (SLC16A6) or (SLC16A7) or (SLC16A3) or (SLC16A1) or (SLC16A4) or (SLC16A5)

150. HMR_4945
   formyl-CoA [cytosol] → formyl-CoA [peroxisome]

151. (reversible) (HMR_4945_REV)
   formyl-CoA [peroxisome] → formyl-CoA [cytosol]

152. HMR_4986
   taurine [cytosol] → taurine [peroxisome]

153. (reversible) (HMR_4986_REV)
   taurine [peroxisome] → taurine [cytosol]

154. HMR_5452
   Na+ [cytosol] + taurine [cytosol] → Na+ [peroxisome] + taurine [peroxisome]
   Genes: SLC6A6

155. (reversible) (HMR_5452_REV)
   Na+ [peroxisome] + taurine [peroxisome] → Na+ [cytosol] + taurine [cytosol]
   Genes: SLC6A6

156. HMR_5362
   propanoyl-CoA [cytosol] → propanoyl-CoA [peroxisome]

157. (reversible) (HMR_5362_REV)
   propanoyl-CoA [peroxisome] → propanoyl-CoA [cytosol]

158. HMR_5414
   sn-glycerol-3-phosphate [cytosol] → sn-glycerol-3-phosphate [peroxisome]

159. (reversible) (HMR_5414_REV)
   sn-glycerol-3-phosphate [peroxisome] → sn-glycerol-3-phosphate [cytosol]

160. HMR_6928
   spermine [cytosol] → spermine [peroxisome]

161. (reversible) (HMR_6928_REV)
   spermine [peroxisome] → spermine [cytosol]

162. HMR_6937
   spermidine [cytosol] → spermidine [peroxisome]

163. (reversible) (HMR_6937_REV)
   spermidine [peroxisome] → spermidine [cytosol]

164. HMR_6987
   succinate [cytosol] → succinate [peroxisome]

165. (reversible) (HMR_6987_REV)
   succinate [peroxisome] → succinate [cytosol]

166. HMR_7590
   acylglycerone-phosphate [cytosol] → acylglycerone-phosphate [peroxisome]

167. (reversible) (HMR_7590_REV)
   acylglycerone-phosphate [peroxisome] → acylglycerone-phosphate [cytosol]

168. HMR_7596
   alkyl-glycerone-3-phosphate [cytosol] → alkyl-glycerone-3-phosphate [peroxisome]

169. (reversible) (HMR_7596_REV)
   alkyl-glycerone-3-phosphate [peroxisome] → alkyl-glycerone-3-phosphate [cytosol]

170. HMR_7640
   D-aspartate [cytosol] → D-aspartate [peroxisome]

171. (reversible) (HMR_7640_REV)
   D-aspartate [peroxisome] → D-aspartate [cytosol]

172. HMR_7707
   glyoxalate [cytosol] → glyoxalate [peroxisome]

173. (reversible) (HMR_7707_REV)
   glyoxalate [peroxisome] → glyoxalate [cytosol]

174. HMR_8020
   1-piperideine-6-carboxylate [cytosol] → 1-piperideine-6-carboxylate [peroxisome]

175. (reversible) (HMR_8020_REV)
   1-piperideine-6-carboxylate [peroxisome] → 1-piperideine-6-carboxylate [cytosol]

176. HMR_8359
   acetaldehyde [cytosol] → acetaldehyde [peroxisome]

177. (reversible) (HMR_8359_REV)
   acetaldehyde [peroxisome] → acetaldehyde [cytosol]

178. HMR_8414
   O2- [cytosol] → O2- [peroxisome]

179. (reversible) (HMR_8414_REV)
   O2- [peroxisome] → O2- [cytosol]

180. HMR_8422
   1-alkyldihydroxyacetone-phosphate [cytosol] → 1-alkyldihydroxyacetone-phosphate [peroxisome]

181. (reversible) (HMR_8422_REV)
   1-alkyldihydroxyacetone-phosphate [peroxisome] → 1-alkyldihydroxyacetone-phosphate [cytosol]

182. HMR_8756
   ethanol [cytosol] → ethanol [peroxisome]

183. (reversible) (HMR_8756_REV)
   ethanol [peroxisome] → ethanol [cytosol]

184. HMR 9179 (HMR_9179)
   D-ornithine [cytosol] → D-ornithine [peroxisome]

185. (reversible) (HMR_9179_REV)
   D-ornithine [peroxisome] → D-ornithine [cytosol]

186. HMR_9181
   D-arginine [cytosol] → D-arginine [peroxisome]

187. (reversible) (HMR_9181_REV)
   D-arginine [peroxisome] → D-arginine [cytosol]

188. HMR_9679
   acetate [peroxisome] → acetate [cytosol]

189. (reversible) (HMR_9679_REV)
   acetate [cytosol] → acetate [peroxisome]

190. Oxaloacetate transport, glycosomal (HMR_9680)
   OAA [peroxisome] → OAA [cytosol]

191. (reversible) (HMR_9680_REV)
   OAA [cytosol] → OAA [peroxisome]

Genes: HIF1A, ABCD1, SLC16A1, SLC22A5, SLC25A17, TP250, SLC16A8, SLC16A6, SLC16A7, SLC16A3, SLC16A4, SLC16A5, SLC6A6, SLC36A1